A KEGG organism pathway
Organism: Enterobacter cloacae subsp. dissolvens SDM (Prokaryotes > Bacteria > Enterobacteria > Enterobacter)
Genes are placed on KEGG's reference pathway by orthology. The organism may not use every step.
Only part of this genome's gene assignments is listed here. (part 1 of 2)

Reaction sequence 1
1. Chorismate <=> Isochorismate (R01717, EC 5.4.4.2). Catalysed by isochorismate synthase: A3UG_06020; menaquinone-specific isochorismate synthase: A3UG_15960.
2. Isochorismate <=> 2-Succinyl-5-enolpyruvyl-6-hydroxy-3-cyclohexene-1-carboxylate. Isochorismate + 2-Oxoglutarate <=> 2-Succinyl-5-enolpyruvyl-6-hydroxy-3-cyclohexene-1-carboxylate + CO2 (R08165, EC 2.2.1.9). Catalysed by 2-succinyl-5-enolpyruvyl-6-hydroxy-3-cyclohexene-1-carboxylate synthase: A3UG_15955.
3. 2-Succinyl-5-enolpyruvyl-6-hydroxy-3-cyclohexene-1-carboxylate <=> (1R,6R)-6-Hydroxy-2-succinylcyclohexa-2,4-diene-1-carboxylate. 2-Succinyl-5-enolpyruvyl-6-hydroxy-3-cyclohexene-1-carboxylate <=> (1R,6R)-6-Hydroxy-2-succinylcyclohexa-2,4-diene-1-carboxylate + Pyruvate (R08166, EC 4.2.99.20). Catalysed by 2-succinyl-6-hydroxy-2,4-cyclohexadiene-1-carboxylate synthase: A3UG_15950.
4. (1R,6R)-6-Hydroxy-2-succinylcyclohexa-2,4-diene-1-carboxylate <=> 2-Succinylbenzoate. 2-Succinylbenzoate + H2O <=> (1R,6R)-6-Hydroxy-2-succinylcyclohexa-2,4-diene-1-carboxylate (R04031, EC 4.2.1.113). Catalysed by o-succinylbenzoate synthase: A3UG_15940.
5. 2-Succinylbenzoate <=> 2-Succinylbenzoyl-CoA. ATP + 2-Succinylbenzoate + CoA <=> AMP + Diphosphate + 2-Succinylbenzoyl-CoA (R04030, EC 6.2.1.26). Catalysed by o-succinylbenzoate---CoA ligase: A3UG_15935.
6. 2-Succinylbenzoyl-CoA <=> 1,4-Dihydroxy-2-naphthoyl-CoA. 2-Succinylbenzoyl-CoA <=> 1,4-Dihydroxy-2-naphthoyl-CoA + H2O (R07263, EC 4.1.3.36). Catalysed by naphthoate synthase: A3UG_15945.
7. 1,4-Dihydroxy-2-naphthoyl-CoA <=> 1,4-Dihydroxy-2-naphthoate. 1,4-Dihydroxy-2-naphthoyl-CoA + H2O <=> 1,4-Dihydroxy-2-naphthoate + CoA (R07262, EC 3.1.2.28). Catalysed by 1,4-dihydroxy-2-naphthoyl-CoA hydrolase: A3UG_09320.
8. 1,4-Dihydroxy-2-naphthoate + all-trans-Polyprenyl diphosphate <=> Demethylmenaquinol. all-trans-Polyprenyl diphosphate + 1,4-Dihydroxy-2-naphthoate <=> Demethylmenaquinol + Diphosphate + CO2 (R10757, EC 2.5.1.74). Catalysed by 1,4-dihydroxy-2-naphthoate polyprenyltransferase: A3UG_22440.
9. Demethylmenaquinol <=> Menaquinol. Demethylmenaquinol + S-Adenosyl-L-methionine <=> Menaquinol + S-Adenosyl-L-homocysteine (R09736, EC 2.1.1.163). Catalysed by demethylmenaquinone methyltransferase / 2-methoxy-6-polyprenyl-1,4-benzoquinol methylase: ubiE (A3UG_22005).

Reaction sequence 2
1. Chorismate <=> 4-Hydroxybenzoate. 4-Hydroxybenzoate + Pyruvate <=> Chorismate (R01302, EC 4.1.3.40). Catalysed by chorismate lyase: A3UG_01460.
2. 4-Hydroxybenzoate + all-trans-Polyprenyl diphosphate <=> 4-Hydroxy-3-polyprenylbenzoate. all-trans-Polyprenyl diphosphate + 4-Hydroxybenzoate <=> 4-Hydroxy-3-polyprenylbenzoate + Diphosphate (R05000, EC 2.5.1.39). Catalysed by 4-hydroxybenzoate polyprenyltransferase: A3UG_01465.
3. 4-Hydroxy-3-polyprenylbenzoate <=> 2-Polyprenylphenol. 2-Polyprenylphenol + CO2 <=> 4-Hydroxy-3-polyprenylbenzoate (R04985, EC 4.1.1.98). Catalysed by 4-hydroxy-3-polyprenylbenzoate decarboxylase: A3UG_21965; flavin prenyltransferase: A3UG_16185, A3UG_17955.
4. 2-Polyprenylphenol <=> 2-Polyprenyl-6-hydroxyphenol. 2-Polyprenylphenol + NADPH + H+ + Oxygen <=> 2-Polyprenyl-6-hydroxyphenol + NADP+ + H2O (R08768, EC 1.14.13.240). Catalysed by 2-polyprenylphenol 6-hydroxylase: A3UG_18670.
5. 2-Polyprenyl-6-hydroxyphenol <=> 2-Polyprenyl-6-methoxyphenol. 2-Polyprenyl-6-hydroxyphenol + S-Adenosyl-L-methionine <=> 2-Polyprenyl-6-methoxyphenol + S-Adenosyl-L-homocysteine (R08769, EC 2.1.1.222). Catalysed by 2-polyprenyl-6-hydroxyphenyl methylase / 3-demethylubiquinone-9 3-methyltransferase: A3UG_15855.
6. 2-Polyprenyl-6-methoxyphenol <=> 2-Methoxy-6-all-trans-polyprenyl-1,4-benzoquinol. 2-Polyprenyl-6-methoxyphenol + Oxygen <=> 2-Methoxy-6-all-trans-polyprenyl-1,4-benzoquinol + H2O (R12658, EC 1.14.13.-). Catalysed by 2-octaprenyl-6-methoxyphenol hydroxylase: A3UG_18675.
7. 2-Methoxy-6-all-trans-polyprenyl-1,4-benzoquinol <=> 5-Methoxy-2-methyl-3-(all-trans-polyprenyl)benzene-1,4-diol. S-Adenosyl-L-methionine + 2-Methoxy-6-all-trans-polyprenyl-1,4-benzoquinol <=> S-Adenosyl-L-homocysteine + 5-Methoxy-2-methyl-3-(all-trans-polyprenyl)benzene-1,4-diol (R09737, EC 2.1.1.201). Catalysed by demethylmenaquinone methyltransferase / 2-methoxy-6-polyprenyl-1,4-benzoquinol methylase: ubiE.
8. 5-Methoxy-2-methyl-3-(all-trans-polyprenyl)benzene-1,4-diol <=> 3-Demethylubiquinol. 5-Methoxy-2-methyl-3-(all-trans-polyprenyl)benzene-1,4-diol + Reduced acceptor + Oxygen <=> 3-Demethylubiquinol + Acceptor + H2O (R12067, EC 1.14.99.60). Catalysed by 3-demethoxyubiquinol 3-hydroxylase: ubiF (A3UG_06330).
9. 3-Demethylubiquinol <=> Ubiquinol. S-Adenosyl-L-methionine + 3-Demethylubiquinol <=> S-Adenosyl-L-homocysteine + Ubiquinol (R12657, EC 2.1.1.64). Catalysed by 2-polyprenyl-6-hydroxyphenyl methylase / 3-demethylubiquinone-9 3-methyltransferase: A3UG_15855.

Reaction sequence 3 (genes listed for only part of it)
1. GTP <=> 2,5-Diamino-6-(5-phospho-D-ribosylamino)pyrimidin-4(3H)-one. GTP + 4 H2O <=> Formate + 2,5-Diamino-6-(5-phospho-D-ribosylamino)pyrimidin-4(3H)-one + 2 Orthophosphate (R00425, EC 3.5.4.25). Catalysed by GTP cyclohydrolase II: ribA (A3UG_12805).
2. 2,5-Diamino-6-(5-phospho-D-ribosylamino)pyrimidin-4(3H)-one <=> 5-Amino-6-(5'-phosphoribosylamino)uracil. 2,5-Diamino-6-(5-phospho-D-ribosylamino)pyrimidin-4(3H)-one + H2O <=> 5-Amino-6-(5'-phosphoribosylamino)uracil + Ammonia (R03459, EC 3.5.4.26). Catalysed by diaminohydroxyphosphoribosylaminopyrimidine deaminase / 5-amino-6-(5-phosphoribosylamino)uracil reductase: ribD (A3UG_04990).
3. 5-Amino-6-(5'-phosphoribosylamino)uracil <=> 5-Amino-6-(5'-phospho-D-ribitylamino)uracil. 5-Amino-6-(5'-phospho-D-ribitylamino)uracil + NADP+ <=> 5-Amino-6-(5'-phosphoribosylamino)uracil + NADPH + H+ (R03458, EC 1.1.1.193). Catalysed by diaminohydroxyphosphoribosylaminopyrimidine deaminase / 5-amino-6-(5-phosphoribosylamino)uracil reductase: ribD.
4. 5-Amino-6-(5'-phospho-D-ribitylamino)uracil <=> 5-Amino-6-(1-D-ribitylamino)uracil. 5-Amino-6-(5'-phospho-D-ribitylamino)uracil + H2O <=> 5-Amino-6-(1-D-ribitylamino)uracil + Orthophosphate (R07280, EC 3.1.3.104). Catalysed by FMN hydrolase / 5-amino-6-(5-phospho-D-ribitylamino)uracil phosphatase: A3UG_07125; FMN hydrolase / 5-amino-6-(5-phospho-D-ribitylamino)uracil phosphatase: A3UG_22095.
5. New starting compound: D-Ribulose 5-phosphate <=> L-3,4-Dihydroxybutan-2-one 4-phosphate. D-Ribulose 5-phosphate <=> L-3,4-Dihydroxybutan-2-one 4-phosphate + Formate (R07281, EC 4.1.99.12). Catalysed by 3,4-dihydroxy 2-butanone 4-phosphate synthase: ribB (A3UG_19395).
6. 5-Amino-6-(1-D-ribitylamino)uracil + L-3,4-Dihydroxybutan-2-one 4-phosphate <=> 6,7-Dimethyl-8-(D-ribityl)lumazine. Reaction R04457.
7. 6,7-Dimethyl-8-(D-ribityl)lumazine <=> Riboflavin. Reaction R00066.
8. Riboflavin <=> FMN. ATP + Riboflavin <=> ADP + FMN (R00549, EC 2.7.1.26). Catalysed by riboflavin kinase / FMN adenylyltransferase: A3UG_03410.
9. FMN <=> FAD. ATP + FMN <=> Diphosphate + FAD (R00161, EC 2.7.7.2). Catalysed by riboflavin kinase / FMN adenylyltransferase: A3UG_03410.

Reaction sequence 4 (genes listed for only part of it)
1. 5-Phospho-alpha-D-ribose 1-diphosphate <=> 1-(5-Phospho-D-ribosyl)-ATP. 1-(5-Phospho-D-ribosyl)-ATP + Diphosphate <=> ATP + 5-Phospho-alpha-D-ribose 1-diphosphate (R01071, EC 2.4.2.17). Catalysed by ATP phosphoribosyltransferase: hisG (A3UG_15025).
2. 1-(5-Phospho-D-ribosyl)-ATP <=> Phosphoribosyl-AMP. Reaction R04035.
3. Phosphoribosyl-AMP <=> 5-(5-Phospho-D-ribosylaminoformimino)-1-(5-phosphoribosyl)-imidazole-4-carboxamide. Reaction R04037.
4. 5-(5-Phospho-D-ribosylaminoformimino)-1-(5-phosphoribosyl)-imidazole-4-carboxamide <=> N-(5'-Phospho-D-1'-ribulosylformimino)-5-amino-1-(5''-phospho-D-ribosyl)-4-imidazolecarboxamide. Reaction R04640.
5. N-(5'-Phospho-D-1'-ribulosylformimino)-5-amino-1-(5''-phospho-D-ribosyl)-4-imidazolecarboxamide <=> D-erythro-1-(Imidazol-4-yl)glycerol 3-phosphate. N-(5'-Phospho-D-1'-ribulosylformimino)-5-amino-1-(5''-phospho-D-ribosyl)-4-imidazolecarboxamide + L-Glutamine <=> D-erythro-1-(Imidazol-4-yl)glycerol 3-phosphate + 1-(5'-Phosphoribosyl)-5-amino-4-imidazolecarboxamide + L-Glutamate (R04558, EC 4.3.2.10). Catalysed by imidazole glycerol-phosphate synthase subunit HisH: hisH (A3UG_15045).
6. D-erythro-1-(Imidazol-4-yl)glycerol 3-phosphate <=> 3-(Imidazol-4-yl)-2-oxopropyl phosphate. D-erythro-1-(Imidazol-4-yl)glycerol 3-phosphate <=> 3-(Imidazol-4-yl)-2-oxopropyl phosphate + H2O (R03457, EC 4.2.1.19). Catalysed by imidazoleglycerol-phosphate dehydratase / histidinol-phosphatase: A3UG_15040.
7. 3-(Imidazol-4-yl)-2-oxopropyl phosphate <=> L-Histidinol phosphate. L-Histidinol phosphate + 2-Oxoglutarate <=> 3-(Imidazol-4-yl)-2-oxopropyl phosphate + L-Glutamate (R03243, EC 2.6.1.9). Catalysed by histidinol-phosphate aminotransferase: A3UG_15035.
8. L-Histidinol phosphate <=> L-Histidinol. L-Histidinol phosphate + H2O <=> L-Histidinol + Orthophosphate (R03013, EC 3.1.3.15). Catalysed by imidazoleglycerol-phosphate dehydratase / histidinol-phosphatase: A3UG_15040.
9. L-Histidinol <=> L-Histidinal. L-Histidinol + NAD+ <=> L-Histidinal + NADH + H+ (R03012, EC 1.1.1.23). Catalysed by histidinol dehydrogenase: hisD (A3UG_15030).
10. L-Histidinal <=> L-Histidine. L-Histidinal + H2O + NAD+ <=> L-Histidine + NADH + H+ (R01163, EC 1.1.1.23). Catalysed by histidinol dehydrogenase: hisD.

Reaction sequence 5
1. Acetyl-CoA + Oxaloacetate <=> Citrate. Citrate + CoA <=> Acetyl-CoA + H2O + Oxaloacetate (R00351, EC 2.3.3.1). Catalysed by citrate synthase: A3UG_06490.
2. Citrate <=> cis-Aconitate. Citrate <=> cis-Aconitate + H2O (R01325, EC 4.2.1.3). Catalysed by aconitate hydratase: A3UG_12810; aconitate hydratase 2 / 2-methylisocitrate dehydratase: A3UG_03820.
3. cis-Aconitate <=> Isocitrate. Isocitrate <=> cis-Aconitate + H2O (R01900, EC 4.2.1.3). Catalysed by aconitate hydratase: A3UG_12810; aconitate hydratase 2 / 2-methylisocitrate dehydratase: A3UG_03820.
4. Isocitrate <=> Glyoxylate. Isocitrate <=> Succinate + Glyoxylate (R00479, EC 4.1.3.1). Catalysed by isocitrate/methylisocitrate lyase: A3UG_01340.
5. Acetyl-CoA + Glyoxylate <=> (S)-Malate. (S)-Malate + CoA <=> Acetyl-CoA + H2O + Glyoxylate (R00472, EC 2.3.3.9). Catalysed by malate synthase: A3UG_01335.
6. (S)-Malate <=> Oxaloacetate. (S)-Malate + NAD+ <=> Oxaloacetate + NADH + H+ (R00342, EC 1.1.1.37). Catalysed by malate dehydrogenase: A3UG_20465.

Reaction sequence 6
1. L-Aspartate <=> 4-Phospho-L-aspartate. ATP + L-Aspartate <=> ADP + 4-Phospho-L-aspartate (R00480, EC 2.7.2.4). Catalysed by aspartate kinase: A3UG_01390; bifunctional aspartokinase / homoserine dehydrogenase 1: thrA (A3UG_03335); bifunctional aspartokinase / homoserine dehydrogenase 2: metL (A3UG_22395).
2. 4-Phospho-L-aspartate <=> L-Aspartate 4-semialdehyde. L-Aspartate 4-semialdehyde + Orthophosphate + NADP+ <=> 4-Phospho-L-aspartate + NADPH + H+ (R02291, EC 1.2.1.11). Catalysed by aspartate-semialdehyde dehydrogenase: A3UG_10265, A3UG_21310.
3. L-Aspartate 4-semialdehyde <=> L-Homoserine. L-Homoserine + NAD+ <=> L-Aspartate 4-semialdehyde + NADH + H+ (R01773, EC 1.1.1.3). Catalysed by bifunctional aspartokinase / homoserine dehydrogenase 1: thrA; bifunctional aspartokinase / homoserine dehydrogenase 2: metL. Alternatively: L-Homoserine + NADP+ <=> L-Aspartate 4-semialdehyde + NADPH + H+ (R01775, EC 1.1.1.3). Catalysed by bifunctional aspartokinase / homoserine dehydrogenase 1: thrA; bifunctional aspartokinase / homoserine dehydrogenase 2: metL.
4. L-Homoserine <=> O-Phospho-L-homoserine. ATP + L-Homoserine <=> ADP + O-Phospho-L-homoserine (R01771, EC 2.7.1.39). Catalysed by homoserine kinase: A3UG_03340.
5. O-Phospho-L-homoserine <=> L-Threonine. O-Phospho-L-homoserine + H2O <=> L-Threonine + Orthophosphate (R01466, EC 4.2.3.1). Catalysed by threonine synthase: A3UG_03345.

Reaction sequence 7
1. D-Glucose 1-phosphate <=> ADP-glucose. ATP + D-Glucose 1-phosphate <=> Diphosphate + ADP-glucose (R00948, EC 2.7.7.27). Catalysed by glucose-1-phosphate adenylyltransferase: glgC (A3UG_21295).
2. ADP-glucose <=> Amylose. ADP-glucose + Amylose <=> ADP + Amylose (R02421, EC 2.4.1.21). Catalysed by starch synthase: A3UG_21290.
3. Amylose <=> Starch (R02110, EC 2.4.1.18). Catalysed by 1,4-alpha-glucan branching enzyme: A3UG_21305.
4. Starch <=> Maltodextrin. Starch + n H2O <=> (n+1) Maltodextrin (R11261, EC 3.2.1.68). Catalysed by isoamylase: A3UG_11480.
5. Maltodextrin <=> 1-alpha-D-[(1->4)-alpha-D-Glucosyl](n-1)-alpha-D-glucopyranoside (R01824, EC 5.4.99.15). Catalysed by (1->4)-alpha-D-glucan 1-alpha-D-glucosylmutase: A3UG_11485.
6. 1-alpha-D-[(1->4)-alpha-D-Glucosyl](n-1)-alpha-D-glucopyranoside <=> alpha,alpha-Trehalose. 1-alpha-D-[(1->4)-alpha-D-Glucosyl](n-1)-alpha-D-glucopyranoside + H2O <=> alpha,alpha-Trehalose + Maltodextrin (R11256, EC 3.2.1.141). Catalysed by maltooligosyltrehalose trehalohydrolase: A3UG_11490.

Reaction sequence 8 (genes listed for only part of it)
1. Phosphoenolpyruvate + D-Erythrose 4-phosphate <=> 2-Dehydro-3-deoxy-D-arabino-heptonate 7-phosphate. Phosphoenolpyruvate + D-Erythrose 4-phosphate + H2O <=> 2-Dehydro-3-deoxy-D-arabino-heptonate 7-phosphate + Orthophosphate (R01826, EC 2.5.1.54). Catalysed by 3-deoxy-7-phosphoheptulonate synthase: A3UG_06610, A3UG_09285, A3UG_17225.
2. 2-Dehydro-3-deoxy-D-arabino-heptonate 7-phosphate <=> 3-Dehydroquinate. 2-Dehydro-3-deoxy-D-arabino-heptonate 7-phosphate <=> 3-Dehydroquinate + Orthophosphate (R03083, EC 4.2.3.4). Catalysed by 3-dehydroquinate synthase: aroB (A3UG_21120).
3. 3-Dehydroquinate <=> 3-Dehydroshikimate. 3-Dehydroquinate <=> 3-Dehydroshikimate + H2O (R03084, EC 4.2.1.10). Catalysed by 3-dehydroquinate dehydratase II: A3UG_20575.
4. 3-Dehydroshikimate <=> Shikimate. Shikimate + NADP+ <=> 3-Dehydroshikimate + NADPH + H+ (R02413, EC 1.1.1.25). Catalysed by shikimate dehydrogenase: aroE (A3UG_20675).
5. Shikimate <=> Shikimate 3-phosphate. ATP + Shikimate <=> ADP + Shikimate 3-phosphate (R02412, EC 2.7.1.71). Catalysed by shikimate kinase: aroK (A3UG_21125).
6. Shikimate 3-phosphate <=> 5-O-(1-Carboxyvinyl)-3-phosphoshikimate. Reaction R03460.
7. 5-O-(1-Carboxyvinyl)-3-phosphoshikimate <=> Chorismate. Reaction R01714.

Reaction sequence 9 (genes listed for only part of it)
1. D-Glyceraldehyde 3-phosphate + Pyruvate <=> 1-Deoxy-D-xylulose 5-phosphate. Reaction R05636.
2. 1-Deoxy-D-xylulose 5-phosphate <=> 2-C-Methyl-D-erythritol 4-phosphate. Reaction R05688.
3. 2-C-Methyl-D-erythritol 4-phosphate <=> 4-(Cytidine 5'-diphospho)-2-C-methyl-D-erythritol. 2-C-Methyl-D-erythritol 4-phosphate + CTP <=> 4-(Cytidine 5'-diphospho)-2-C-methyl-D-erythritol + Diphosphate (R05633, EC 2.7.7.60). Catalysed by 2-C-methyl-D-erythritol 4-phosphate cytidylyltransferase: ispD (A3UG_18010).
4. 4-(Cytidine 5'-diphospho)-2-C-methyl-D-erythritol <=> 2-Phospho-4-(cytidine 5'-diphospho)-2-C-methyl-D-erythritol. 4-(Cytidine 5'-diphospho)-2-C-methyl-D-erythritol + ATP <=> 2-Phospho-4-(cytidine 5'-diphospho)-2-C-methyl-D-erythritol + ADP (R05634, EC 2.7.1.148). Catalysed by 4-diphosphocytidyl-2-C-methyl-D-erythritol kinase: ipk (A3UG_13185).
5. 2-Phospho-4-(cytidine 5'-diphospho)-2-C-methyl-D-erythritol <=> 2-C-Methyl-D-erythritol 2,4-cyclodiphosphate. 2-Phospho-4-(cytidine 5'-diphospho)-2-C-methyl-D-erythritol <=> 2-C-Methyl-D-erythritol 2,4-cyclodiphosphate + CMP (R05637, EC 4.6.1.12). Catalysed by 2-C-methyl-D-erythritol 2,4-cyclodiphosphate synthase: ispF (A3UG_18005).
6. 2-C-Methyl-D-erythritol 2,4-cyclodiphosphate <=> 1-Hydroxy-2-methyl-2-butenyl 4-diphosphate. Reaction R08689 or R10859.
7. 1-Hydroxy-2-methyl-2-butenyl 4-diphosphate <=> Isopentenyl diphosphate. 1-Hydroxy-2-methyl-2-butenyl 4-diphosphate + 2 Reduced ferredoxin + 2 H+ <=> Isopentenyl diphosphate + 2 Oxidized ferredoxin + H2O (R05884, EC 1.17.7.4). Catalysed by 4-hydroxy-3-methylbut-2-en-1-yl diphosphate reductase: ispH (A3UG_03430).
8. Isopentenyl diphosphate <=> Dimethylallyl diphosphate. Reaction R01123.

Reaction sequence 10
1. D-Glucose 1-phosphate <=> dTDP-glucose. dTTP + D-Glucose 1-phosphate <=> Diphosphate + dTDP-glucose (R02328, EC 2.7.7.24). Catalysed by glucose-1-phosphate thymidylyltransferase: A3UG_15115.
2. dTDP-glucose <=> dTDP-4-oxo-6-deoxy-D-glucose. dTDP-glucose <=> dTDP-4-oxo-6-deoxy-D-glucose + H2O (R06513, EC 4.2.1.46). Catalysed by dTDP-glucose 4,6-dehydratase: A3UG_15125.
3. dTDP-4-oxo-6-deoxy-D-glucose <=> dTDP-4-dehydro-beta-L-rhamnose (R06514, EC 5.1.3.13). Catalysed by dTDP-4-dehydrorhamnose 3,5-epimerase: A3UG_15110.
4. dTDP-4-dehydro-beta-L-rhamnose <=> dTDP-L-rhamnose. dTDP-L-rhamnose + NADP+ <=> dTDP-4-dehydro-beta-L-rhamnose + NADPH + H+ (R02777, EC 1.1.1.133). Catalysed by dTDP-4-dehydrorhamnose reductase: A3UG_15120.

Reaction sequence 11 (genes listed for only part of it)
1. Chorismate <=> Anthranilate. Chorismate + Ammonia <=> Anthranilate + Pyruvate + H2O (R00985, EC 4.1.3.27). Catalysed by anthranilate synthase component I: A3UG_12870. Alternatively: Chorismate + L-Glutamine <=> Anthranilate + Pyruvate + L-Glutamate (R00986, EC 4.1.3.27). Catalysed by anthranilate synthase component I: A3UG_12870.
2. Anthranilate <=> N-(5-Phospho-D-ribosyl)anthranilate. Reaction R01073.
3. N-(5-Phospho-D-ribosyl)anthranilate <=> 1-(2-Carboxyphenylamino)-1-deoxy-D-ribulose 5-phosphate. Reaction R03509.
4. 1-(2-Carboxyphenylamino)-1-deoxy-D-ribulose 5-phosphate <=> Indoleglycerol phosphate. Reaction R03508.
5. Indoleglycerol phosphate <=> L-Tryptophan. L-Serine + Indoleglycerol phosphate <=> L-Tryptophan + D-Glyceraldehyde 3-phosphate + H2O (R02722, EC 4.2.1.20). Catalysed by tryptophan synthase alpha chain: trpA (A3UG_12890).

Reaction sequence 12
1. Chorismate <=> Prephenate (R01715, EC 5.4.99.5). Catalysed by chorismate mutase / prephenate dehydratase: pheA (A3UG_17210); chorismate mutase / prephenate dehydrogenase: A3UG_17220.
2. Prephenate <=> Phenylpyruvate. Prephenate <=> Phenylpyruvate + H2O + CO2 (R01373, EC 4.2.1.51). Catalysed by chorismate mutase / prephenate dehydratase: pheA.
3. Phenylpyruvate <=> L-Phenylalanine. L-Phenylalanine + 2-Oxoglutarate <=> Phenylpyruvate + L-Glutamate (R00694, EC 2.6.1.1, 2.6.1.57, 2.6.1.9). Catalysed by aspartate aminotransferase: A3UG_07645; histidinol-phosphate aminotransferase: A3UG_15035; aromatic-amino-acid transaminase: A3UG_01535.

Reaction sequence 13 (genes listed for only part of it)
1. L-Valine <=> 3-Methyl-2-oxobutanoic acid. L-Valine + 2-Oxoglutarate <=> 3-Methyl-2-oxobutanoic acid + L-Glutamate (R01214, EC 2.6.1.42). Catalysed by branched-chain amino acid aminotransferase: A3UG_22280.
2. 3-Methyl-2-oxobutanoic acid <=> 2-Dehydropantoate. 5,10-Methylenetetrahydrofolate + 3-Methyl-2-oxobutanoic acid + H2O <=> Tetrahydrofolate + 2-Dehydropantoate (R01226, EC 2.1.2.11). Catalysed by 3-methyl-2-oxobutanoate hydroxymethyltransferase: panB (A3UG_03930).
3. 2-Dehydropantoate <=> (R)-Pantoate. Reaction R02472.
4. New starting compound: L-Aspartate <=> beta-Alanine. Reaction R00489.
5. (R)-Pantoate + beta-Alanine <=> Pantothenate. ATP + (R)-Pantoate + beta-Alanine <=> AMP + Diphosphate + Pantothenate (R02473, EC 6.3.2.1). Catalysed by pantoate--beta-alanine ligase: panC (A3UG_03925).

Reaction sequence 14 (genes listed for only part of it)
1. 3-Methyl-2-oxobutanoic acid + Acetyl-CoA <=> alpha-Isopropylmalate. alpha-Isopropylmalate + CoA <=> Acetyl-CoA + 3-Methyl-2-oxobutanoic acid + H2O (R01213, EC 2.3.3.13). Catalysed by 2-isopropylmalate synthase: A3UG_03600, A3UG_17655.
2. alpha-Isopropylmalate <=> (2R,3S)-3-Isopropylmalate. alpha-Isopropylmalate <=> 2-Isopropylmaleate + H2O (R03968, EC 4.2.1.33). Catalysed by 3-isopropylmalate/(R)-2-methylmalate dehydratase small subunit: leuD (A3UG_03585). Then: (2R,3S)-3-Isopropylmalate <=> 2-Isopropylmaleate + H2O (R04001, EC 4.2.1.33). Catalysed by 3-isopropylmalate/(R)-2-methylmalate dehydratase small subunit: leuD.
3. (2R,3S)-3-Isopropylmalate => 4-Methyl-2-oxopentanoate. Reaction R04426 then R01652.

Reaction sequence 15
1. L-Serine <=> O-Acetyl-L-serine. L-Serine + Acetyl-CoA <=> O-Acetyl-L-serine + CoA (R00586, EC 2.3.1.30). Catalysed by serine O-acetyltransferase: cysE (A3UG_00835).
2. O-Acetyl-L-serine + Hydrogen sulfide <=> L-Cysteine. O-Acetyl-L-serine + Hydrogen sulfide <=> L-Cysteine + Acetate (R00897, EC 2.5.1.47). Catalysed by cysteine synthase: A3UG_05150, A3UG_16465.

Reaction sequence 16 (genes listed for only part of it)
1. L-Glutamate <=> L-Glutamyl-tRNA(Glu). tRNA(Glu) + L-Glutamate + ATP <=> L-Glutamyl-tRNA(Glu) + Diphosphate + AMP (R05578, EC 6.1.1.17). Catalysed by glutamyl-tRNA synthetase: gltX (A3UG_16405).
2. L-Glutamyl-tRNA(Glu) <=> (S)-4-Amino-5-oxopentanoate. Reaction R04109.
3. (S)-4-Amino-5-oxopentanoate <=> 5-Aminolevulinate. 5-Aminolevulinate <=> (S)-4-Amino-5-oxopentanoate (R02272, EC 5.4.3.8). Catalysed by glutamate-1-semialdehyde 2,1-aminomutase: A3UG_03995.
4. 5-Aminolevulinate <=> Porphobilinogen. Reaction R00036.
5. Porphobilinogen <=> Hydroxymethylbilane. Reaction R00084.
6. Hydroxymethylbilane <=> Uroporphyrinogen III. Hydroxymethylbilane <=> Uroporphyrinogen III + H2O (R03165, EC 4.2.1.75). Catalysed by uroporphyrinogen-III synthase: hemD (A3UG_22145).
7. Uroporphyrinogen III <=> Coproporphyrinogen III. Uroporphyrinogen III <=> Coproporphyrinogen III + 4 CO2 (R03197, EC 4.1.1.37). Catalysed by uroporphyrinogen decarboxylase: hemE (A3UG_01295).
8. Coproporphyrinogen III <=> Protoporphyrinogen IX. Coproporphyrinogen III + 2 S-Adenosyl-L-methionine <=> Protoporphyrinogen IX + 2 CO2 + 2 L-Methionine + 2 5'-Deoxyadenosine (R06895, EC 1.3.98.3). Catalysed by oxygen-independent coproporphyrinogen III oxidase: A3UG_22720.
9. Protoporphyrinogen IX <=> Protoporphyrin. Protoporphyrinogen IX + 3 Quinone <=> Protoporphyrin + 3 Hydroquinone (R09489, EC 1.3.5.3). Catalysed by menaquinone-dependent protoporphyrinogen oxidase: hemG (A3UG_21930).
10. Protoporphyrin <=> Heme. Protoporphyrin + Fe2+ <=> Heme + 2 H+ (R00310, EC 4.98.1.1). Catalysed by protoporphyrin/coproporphyrin ferrochelatase: hemH (A3UG_05345).

Reaction sequence 17 (genes listed for only part of it)
1. Dimethylallyl diphosphate + Isopentenyl diphosphate <=> Geranyl diphosphate. Dimethylallyl diphosphate + Isopentenyl diphosphate <=> Diphosphate + Geranyl diphosphate (R01658, EC 2.5.1.1). Catalysed by farnesyl diphosphate synthase: A3UG_05020.
2. Geranyl diphosphate + Isopentenyl diphosphate <=> trans,trans-Farnesyl diphosphate. Geranyl diphosphate + Isopentenyl diphosphate <=> Diphosphate + trans,trans-Farnesyl diphosphate (R02003, EC 2.5.1.10). Catalysed by farnesyl diphosphate synthase: A3UG_05020.
3. trans,trans-Farnesyl diphosphate + Isopentenyl diphosphate <=> Geranylgeranyl diphosphate. Reaction R02061.

Further reactions
- 3-Oxo-OPC8-CoA <=> OPC6-CoA. OPC6-CoA + Acetyl-CoA <=> CoA + 3-Oxo-OPC8-CoA (R07891, EC 2.3.1.16). Catalysed by acetyl-CoA acyltransferase: fadI (A3UG_16300), fadA (A3UG_21955).
- 3-Oxo-OPC6-CoA <=> OPC4-CoA. OPC4-CoA + Acetyl-CoA <=> CoA + 3-Oxo-OPC6-CoA (R07895, EC 2.3.1.16). Catalysed by acetyl-CoA acyltransferase: fadI, fadA.
- 3-Oxo-OPC4-CoA <=> (+)-7-Isojasmonic acid CoA. (+)-7-Isojasmonic acid CoA + Acetyl-CoA <=> CoA + 3-Oxo-OPC4-CoA (R07899, EC 2.3.1.16). Catalysed by acetyl-CoA acyltransferase: fadI, fadA.
- Acetyl-CoA <=> Acetoacetyl-CoA. 2 Acetyl-CoA <=> CoA + Acetoacetyl-CoA (R00238, EC 2.3.1.16, 2.3.1.9). Catalysed by acetyl-CoA C-acetyltransferase: A3UG_09235, A3UG_18455; acetyl-CoA acyltransferase: fadI, fadA.
- trans-Anhydromevalonate 5-phosphate <=> Isopentenyl phosphate. trans-Anhydromevalonate 5-phosphate <=> Isopentenyl phosphate + CO2 (R12895, EC 4.1.1.126). Catalysed by flavin prenyltransferase: A3UG_16185, A3UG_17955.
- Pyruvate <=> (S)-2-Acetolactate. (S)-2-Acetolactate + CO2 <=> 2 Pyruvate (R00226, EC 2.2.1.6). Catalysed by acetolactate synthase I/II/III large subunit: A3UG_18765; acetolactate synthase II small subunit: ilvM (A3UG_22285).
- 2-Oxobutanoate <=> (S)-2-Aceto-2-hydroxybutanoate. Pyruvate + 2-Oxobutanoate <=> (S)-2-Aceto-2-hydroxybutanoate + CO2 (R08648, EC 2.2.1.6). Catalysed by acetolactate synthase I/II/III large subunit: A3UG_18765; acetolactate synthase II small subunit: ilvM.
- (S)-3-Methyl-2-oxopentanoic acid <=> L-Isoleucine. L-Isoleucine + 2-Oxoglutarate <=> (S)-3-Methyl-2-oxopentanoic acid + L-Glutamate (R02199, EC 2.6.1.42). Catalysed by branched-chain amino acid aminotransferase: A3UG_22280.
- 2-Phosphoglycolate <=> Glycolate. 2-Phosphoglycolate + H2O <=> Glycolate + Orthophosphate (R01334, EC 3.1.3.18). Catalysed by phosphoglycolate phosphatase: A3UG_21100.
- Hydrogen peroxide <=> Oxygen. 2 Hydrogen peroxide <=> Oxygen + 2 H2O (R00009, EC 1.11.1.6). Catalysed by catalase: A3UG_04675, katE (A3UG_09095).
- Glyoxylate + L-Glutamate <=> 2-Oxoglutarate + Glycine. Glycine + 2-Oxoglutarate <=> Glyoxylate + L-Glutamate (R00372, EC 2.6.1.-). Catalysed by 2-aminoadipate transaminase: A3UG_17485.
- Glycine <=> L-Serine. 5,10-Methylenetetrahydrofolate + Glycine + H2O <=> Tetrahydrofolate + L-Serine (R00945, EC 2.1.2.1). Catalysed by glycine hydroxymethyltransferase: glyA (A3UG_17000).
- Hydroxypyruvate <=> D-Glycerate. D-Glycerate + NAD+ <=> Hydroxypyruvate + NADH + H+ (R01388, EC 1.1.1.81). Catalysed by glyoxylate/hydroxypyruvate/2-ketogluconate reductase: A3UG_01100; glyoxylate/hydroxypyruvate reductase: ghrA (A3UG_08240).
- Hydroxypyruvate <=> D-Glycerate. D-Glycerate + NADP+ <=> Hydroxypyruvate + NADPH + H+ (R01392, EC 1.1.1.79, 1.1.1.81). Catalysed by glyoxylate/hydroxypyruvate/2-ketogluconate reductase: A3UG_01100; glyoxylate/hydroxypyruvate reductase: ghrA.
- Glycine <=> Ammonia. Glycine + Tetrahydrofolate + NAD+ <=> 5,10-Methylenetetrahydrofolate + Ammonia + CO2 + NADH + H+ (R01221, EC 1.4.1.27). Catalysed by glycine cleavage system P protein (glycine dehydrogenase): A3UG_18655; dihydrolipoyl dehydrogenase: A3UG_03805; glycine cleavage system T protein (aminomethyltransferase): gcvT (A3UG_18665); glycine cleavage system H protein: A3UG_18660.
- D-Fructose 6-phosphate <=> D-Mannose 6-phosphate. D-Mannose 6-phosphate <=> D-Fructose 6-phosphate (R00772, EC 5.3.1.8). Catalysed by mannose-6-phosphate isomerase: A3UG_09765.
- D-Mannose 6-phosphate <=> D-Mannose 1-phosphate (R01818, EC 5.4.2.8). Catalysed by phosphomannomutase: A3UG_15160.
- D-Mannose 1-phosphate <=> GDP-mannose. GTP + D-Mannose 1-phosphate <=> Diphosphate + GDP-mannose (R00885, EC 2.7.7.13). Catalysed by mannose-1-phosphate guanylyltransferase: cpsB (A3UG_15165).
- Anthraniloyl-CoA <=> 2-Methylquinolin-4-ol. Anthraniloyl-CoA + 2 Malonyl-CoA <=> 2-Methylquinolin-4-ol + 3 CO2 + 3 CoA (R12049, EC 2.3.1.-). Catalysed by acyl carrier protein: acpP (A3UG_08535).
- Indoleglycerol phosphate <=> Indole. Indoleglycerol phosphate <=> Indole + D-Glyceraldehyde 3-phosphate (R02340, EC 4.2.1.20). Catalysed by tryptophan synthase alpha chain: trpA.
- L-Methionine <=> S-Adenosyl-L-methionine. Orthophosphate + Diphosphate + S-Adenosyl-L-methionine <=> ATP + L-Methionine + H2O (R00177, EC 2.5.1.6). Catalysed by S-adenosylmethionine synthetase: A3UG_18865.
- Ammonia <=> L-Glutamine. ATP + L-Glutamate + Ammonia <=> ADP + Orthophosphate + L-Glutamine (R00253, EC 6.3.1.2). Catalysed by glutamine synthetase: glnA (A3UG_22705).
- L-Glutamine <=> Carbamoyl phosphate. 2 ATP + L-Glutamine + HCO3- + H2O <=> 2 ADP + Orthophosphate + L-Glutamate + Carbamoyl phosphate (R00575, EC 6.3.5.5). Catalysed by carbamoyl-phosphate synthase large subunit: carB (A3UG_03445).
- L-Citrulline <=> N-(L-Arginino)succinate. ATP + L-Citrulline + L-Aspartate <=> AMP + Diphosphate + N-(L-Arginino)succinate (R01954, EC 6.3.4.5). Catalysed by argininosuccinate synthase: A3UG_20150.
- Prephenate <=> L-Arogenate. Oxaloacetate + L-Arogenate <=> L-Aspartate + Prephenate (R01731, EC 2.6.1.57). Catalysed by aromatic-amino-acid transaminase: A3UG_01535.
- L-Arogenate <=> L-Phenylalanine. L-Arogenate <=> L-Phenylalanine + H2O + CO2 (R00691, EC 4.2.1.51). Catalysed by chorismate mutase / prephenate dehydratase: pheA.
- L-Glutamate + L-Cysteine => gamma-L-Glutamyl-L-cysteine. ATP + L-Glutamate + L-Cysteine <=> ADP + Orthophosphate + gamma-L-Glutamyl-L-cysteine (R00894, EC 6.3.2.2). Catalysed by glutamate---cysteine ligase: A3UG_17670.
- trans,trans-Farnesyl diphosphate <=> di-trans,poly-cis-Undecaprenyl diphosphate. trans,trans-Farnesyl diphosphate + 8 Isopentenyl diphosphate <=> di-trans,poly-cis-Undecaprenyl diphosphate + 8 Diphosphate (R06447, EC 2.5.1.31). Catalysed by undecaprenyl diphosphate synthase: A3UG_04085.
- trans,trans-Farnesyl diphosphate <=> all-trans-Octaprenyl diphosphate. trans,trans-Farnesyl diphosphate + 5 Isopentenyl diphosphate <=> all-trans-Octaprenyl diphosphate + 5 Diphosphate (R09248, EC 2.5.1.90). Catalysed by octaprenyl-diphosphate synthase: A3UG_20225.
- Acetyl-CoA <=> Malonyl-CoA. ATP + Acetyl-CoA + HCO3- <=> ADP + Orthophosphate + Malonyl-CoA (R00742, EC 6.4.1.2). Catalysed by acetyl-CoA carboxylase, biotin carboxylase subunit: A3UG_20585; acetyl-CoA carboxylase carboxyl transferase subunit alpha: A3UG_04140; acetyl-CoA carboxylase carboxyl transferase subunit beta: A3UG_16210; acetyl-CoA carboxylase biotin carboxyl carrier protein: A3UG_20580.
- Acetaldehyde <=> Acetate. Acetaldehyde + NAD+ + H2O <=> Acetate + NADH + H+ (R00710, EC 1.2.1.3). Catalysed by aldehyde dehydrogenase (NAD+): A3UG_02880.
- Acetate <=> Acetyl-CoA. ATP + Acetate + CoA <=> AMP + Diphosphate + Acetyl-CoA (R00235, EC 6.2.1.1). Catalysed by acetyl-CoA synthetase: A3UG_01625.
- Propanoyl-CoA + Acetyl-CoA <=> 2-Methylacetoacetyl-CoA. Propanoyl-CoA + Acetyl-CoA <=> CoA + 2-Methylacetoacetyl-CoA (R00927, EC 2.3.1.16). Catalysed by acetyl-CoA acyltransferase: fadI, fadA.
- cis-beta-D-Glucosyl-2-hydroxycinnamate <=> cis-2-Hydroxycinnamate. cis-beta-D-Glucosyl-2-hydroxycinnamate + H2O <=> cis-2-Hydroxycinnamate + D-Glucose (R04998, EC 3.2.1.21). Catalysed by beta-glucosidase: A3UG_15490.
- Acetaldehyde <=> Acetate. Acetaldehyde + NADP+ + H2O <=> Acetate + NADPH + H+ (R00711, EC 1.2.1.-). Catalysed by aldehyde dehydrogenase: A3UG_00910.
- Malonyl-CoA <=> Dodecanoyl-[acyl-carrier protein]. Malonyl-CoA + Acetyl-CoA <=> Dodecanoyl-[acyl-carrier protein] (R11671). Catalysed by 3-oxoacyl-[acyl-carrier protein] reductase: A3UG_04315, A3UG_06055.
- L-Aspartate <=> Oxaloacetate. L-Aspartate + 2-Oxoglutarate <=> Oxaloacetate + L-Glutamate (R00355, EC 2.6.1.1). Catalysed by aspartate aminotransferase: A3UG_07645.
- Oxaloacetate <=> Phosphoenolpyruvate. ATP + Oxaloacetate <=> ADP + Phosphoenolpyruvate + CO2 (R00341, EC 4.1.1.49). Catalysed by phosphoenolpyruvate carboxykinase (ATP): A3UG_21190.
- Pyruvate <=> Phosphoenolpyruvate. ATP + Pyruvate + H2O <=> AMP + Phosphoenolpyruvate + Orthophosphate (R00199, EC 2.7.9.2). Catalysed by pyruvate, water dikinase: A3UG_09295.
- Pyruvate <=> Phosphoenolpyruvate. ATP + Pyruvate <=> ADP + Phosphoenolpyruvate (R00200, EC 2.7.1.40). Catalysed by pyruvate kinase: A3UG_09440, A3UG_13910, A3UG_16425.

This pathway is Biosynthesis of secondary metabolites - Enterobacter cloacae subsp. dissolvens SDM.
KEGG pathway enl01110
Class: Pathway map
